Pathway: Novobiocin biosynthesis - Streptomyces sp. RLB1-33
KEGG pathway strl00401
Organism: Streptomyces sp. RLB1-33 (Prokaryotes > Bacteria > Actinomycetota > Streptomyces)
Genes are placed on KEGG's reference pathway by orthology. The organism may not use every step.
Class: Metabolism > Biosynthesis of other secondary metabolites

Reactions:
* L-Tyrosine <=> 3-(4-Hydroxyphenyl)pyruvate. L-Tyrosine + 2-Oxoglutarate <=> 3-(4-Hydroxyphenyl)pyruvate + L-Glutamate (R00734, EC 2.6.1.1, 2.6.1.9). Catalysed by aspartate aminotransferase: HEP84_30310, HEP84_47440; histidinol-phosphate aminotransferase: HEP84_01895, cobC (HEP84_14895), HEP84_16215, hisC (HEP84_26250), HEP84_44455.
* Prephenate => 3-(4-Hydroxyphenyl)pyruvate. Prephenate + NAD+ <=> 3-(4-Hydroxyphenyl)pyruvate + CO2 + NADH + H+ (R01728, EC 1.3.1.12). Catalysed by prephenate dehydrogenase: HEP84_04705, HEP84_14310.
